Reactions with no subsystem in an organism or community that the file does not name (part 342 of 494)
Subsystem of ME_matrix_GlcAer_WT (opencobra/cobratoolbox), a genome-scale metabolic model of an organism or community that the file does not name. It holds 61636 reactions.

- b3633_v2_mRNA -> b3633_mRNA_1. b3633_v2_mRNA_CONV, no gene assigned.
- b3633_mRNA_1 + 12 fmet_tRNA_met + 12 H2O + 12 rib_30_ini + 12 rib_50 -> 12 IF1_inact + 12 IF2-GDP + 12 IF3_inact + 12 H+ + 12 Phosphate + rib_ini_b3633_12. tl_ini_b3633_12_rib, no gene assigned.
- b3633_mRNA_1 + fmet_tRNA_met + H2O + rib_30_ini + rib_50 -> IF1_inact + IF2-GDP + IF3_inact + H+ + Phosphate + rib_ini_b3633_1. tl_ini_b3633_1_rib, no gene assigned.
- b3633_mRNA_1 + 25 fmet_tRNA_met + 25 H2O + 25 rib_30_ini + 25 rib_50 -> 25 IF1_inact + 25 IF2-GDP + 25 IF3_inact + 25 H+ + 25 Phosphate + rib_ini_b3633_25. tl_ini_b3633_25_rib, no gene assigned.
- TU0-7164_DNA_neu -> TU0-7164_DNA_act. TU0-7164_DNA_act_bind, no gene assigned.
- RNAP_70 + TU0-7164_DNA_act + 3 ATP C10H12N5O13P3 + 3 CTP C9H12N3O14P3 + 3 GTP C10H12N5O14P3 + 7 UTP C9H11N2O15P3 -> RpoD_mono_inact + 15 Diphosphate + transcr_ini_TU0-7164_cplx. tscr_ini_TU0-7164, no gene assigned.
- GreA_mono + GreB_mono + Mfd_mono + NusA_mono + NusG_mono + Rho_hexa + RpoZ_mono + transcr_ini_TU0-7164_cplx <-> transcr_elo_TU0-7164_cplx. tscr_elo_TU0-7164_ini_rho_dep, no gene assigned.
- 274 ATP C10H12N5O13P3 + 352 CTP C9H12N3O14P3 + 331 GTP C10H12N5O14P3 + 3 H2O + transcr_elo_TU0-7164_cplx + 308 UTP C9H11N2O15P3 -> GreA_mono_inact + GreB_mono_inact + Mfd_mono_inact + NusA_mono_inact + NusG_mono_inact + Rho_hexa_inact + RpoZ_mono_inact + TU0-7164_DNA_neu + 3 ADP C10H12N5O10P2 + b3633_v1_mRNA + 3 H+ + hRNAP_inact + 3 Phosphate + 1262 Diphosphate. tscr_elo_term_TU0-7164_rho_dep, no gene assigned.
- b3633_v1_mRNA -> b3633_mRNA_1. b3633_v1_mRNA_CONV, no gene assigned.
- TU0-7202_DNA_neu -> TU0-7202_DNA_act. TU0-7202_DNA_act_bind, no gene assigned.
- RNAP_70 + TU0-7202_DNA_act + 5 ATP C10H12N5O13P3 + 7 CTP C9H12N3O14P3 + 2 GTP C10H12N5O14P3 + 2 UTP C9H11N2O15P3 -> RpoD_mono_inact + 15 Diphosphate + transcr_ini_TU0-7202_cplx. tscr_ini_TU0-7202, no gene assigned.
- GreA_mono + GreB_mono + Mfd_mono + NusA_mono + NusG_mono + Rho_hexa + RpoZ_mono + transcr_ini_TU0-7202_cplx <-> transcr_elo_TU0-7202_cplx. tscr_elo_TU0-7202_ini_rho_dep, no gene assigned.
- 982 ATP C10H12N5O13P3 + 1097 CTP C9H12N3O14P3 + 1174 GTP C10H12N5O14P3 + 3 H2O + transcr_elo_TU0-7202_cplx + 952 UTP C9H11N2O15P3 -> GreA_mono_inact + GreB_mono_inact + Mfd_mono_inact + NusA_mono_inact + NusG_mono_inact + Rho_hexa_inact + RpoZ_mono_inact + TU0-7202_DNA_neu + TU0-7202_mRNA + 3 ADP C10H12N5O10P2 + 3 H+ + hRNAP_inact + 3 Phosphate + 4202 Diphosphate. tscr_elo_term_TU0-7202_rho_dep, no gene assigned.
- RNase_III_dim + TU0-7202_mRNA <-> TU0-7202_mRNA_cleav_cplx. TU0-7202_cleavage_cplx, no gene assigned.
- TU0-7202_mRNA_cleav_cplx + 13 H2O -> RNase_III_dim_inact + 3 AMP C10H12N5O7P + b2538_mRNA + b2539_mRNA + b2540_mRNA + b2541_mRNA + b2542_mRNA + 2 CMP C9H12N3O8P + 4 GMP C10H12N5O8P + 13 H+. TU0-7202_cleavage, no gene assigned.
- b2538_mRNA -> b2538_mRNA_1. b2538_mRNA_CONV, no gene assigned.
- b2538_mRNA_1 + 13 fmet_tRNA_met + 13 H2O + 13 rib_30_ini + 13 rib_50 -> 13 IF1_inact + 13 IF2-GDP + 13 IF3_inact + 13 H+ + 13 Phosphate + rib_ini_b2538_13. tl_ini_b2538_13_rib, no gene assigned.
- b2538_mRNA_1 + fmet_tRNA_met + H2O + rib_30_ini + rib_50 -> IF1_inact + IF2-GDP + IF3_inact + H+ + Phosphate + rib_ini_b2538_1. tl_ini_b2538_1_rib, no gene assigned.
- b2538_mRNA_1 + 26 fmet_tRNA_met + 26 H2O + 26 rib_30_ini + 26 rib_50 -> 26 IF1_inact + 26 IF2-GDP + 26 IF3_inact + 26 H+ + 26 Phosphate + rib_ini_b2538_26. tl_ini_b2538_26_rib, no gene assigned.
- b2539_mRNA -> b2539_mRNA_1. b2539_mRNA_CONV, no gene assigned.
- b2539_mRNA_1 + 10 fmet_tRNA_met + 10 H2O + 10 rib_30_ini + 10 rib_50 -> 10 IF1_inact + 10 IF2-GDP + 10 IF3_inact + 10 H+ + 10 Phosphate + rib_ini_b2539_10. tl_ini_b2539_10_rib, no gene assigned.
- b2539_mRNA_1 + fmet_tRNA_met + H2O + rib_30_ini + rib_50 -> IF1_inact + IF2-GDP + IF3_inact + H+ + Phosphate + rib_ini_b2539_1. tl_ini_b2539_1_rib, no gene assigned.
- b2539_mRNA_1 + 5 fmet_tRNA_met + 5 H2O + 5 rib_30_ini + 5 rib_50 -> 5 IF1_inact + 5 IF2-GDP + 5 IF3_inact + 5 H+ + 5 Phosphate + rib_ini_b2539_5. tl_ini_b2539_5_rib, no gene assigned.
- b2540_mRNA -> b2540_mRNA_1. b2540_mRNA_CONV, no gene assigned.
- b2540_mRNA_1 + fmet_tRNA_met + H2O + rib_30_ini + rib_50 -> IF1_inact + IF2-GDP + IF3_inact + H+ + Phosphate + rib_ini_b2540_1. tl_ini_b2540_1_rib, no gene assigned.
- b2540_mRNA_1 + 3 fmet_tRNA_met + 3 H2O + 3 rib_30_ini + 3 rib_50 -> 3 IF1_inact + 3 IF2-GDP + 3 IF3_inact + 3 H+ + 3 Phosphate + rib_ini_b2540_3. tl_ini_b2540_3_rib, no gene assigned.
- b2540_mRNA_1 + 6 fmet_tRNA_met + 6 H2O + 6 rib_30_ini + 6 rib_50 -> 6 IF1_inact + 6 IF2-GDP + 6 IF3_inact + 6 H+ + 6 Phosphate + rib_ini_b2540_6. tl_ini_b2540_6_rib, no gene assigned.
- b2541_mRNA -> b2541_mRNA_1. b2541_mRNA_CONV, no gene assigned.
- b2541_mRNA_1 + 15 fmet_tRNA_met + 15 H2O + 15 rib_30_ini + 15 rib_50 -> 15 IF1_inact + 15 IF2-GDP + 15 IF3_inact + 15 H+ + 15 Phosphate + rib_ini_b2541_15. tl_ini_b2541_15_rib, no gene assigned.
- b2541_mRNA_1 + fmet_tRNA_met + H2O + rib_30_ini + rib_50 -> IF1_inact + IF2-GDP + IF3_inact + H+ + Phosphate + rib_ini_b2541_1. tl_ini_b2541_1_rib, no gene assigned.
- b2541_mRNA_1 + 7 fmet_tRNA_met + 7 H2O + 7 rib_30_ini + 7 rib_50 -> 7 IF1_inact + 7 IF2-GDP + 7 IF3_inact + 7 H+ + 7 Phosphate + rib_ini_b2541_7. tl_ini_b2541_7_rib, no gene assigned.
- b2542_mRNA -> b2542_mRNA_1. b2542_mRNA_CONV, no gene assigned.
- b2542_mRNA_1 + 11 fmet_tRNA_met + 11 H2O + 11 rib_30_ini + 11 rib_50 -> 11 IF1_inact + 11 IF2-GDP + 11 IF3_inact + 11 H+ + 11 Phosphate + rib_ini_b2542_11. tl_ini_b2542_11_rib, no gene assigned.
- b2542_mRNA_1 + fmet_tRNA_met + H2O + rib_30_ini + rib_50 -> IF1_inact + IF2-GDP + IF3_inact + H+ + Phosphate + rib_ini_b2542_1. tl_ini_b2542_1_rib, no gene assigned.
- b2542_mRNA_1 + 23 fmet_tRNA_met + 23 H2O + 23 rib_30_ini + 23 rib_50 -> 23 IF1_inact + 23 IF2-GDP + 23 IF3_inact + 23 H+ + 23 Phosphate + rib_ini_b2542_23. tl_ini_b2542_23_rib, no gene assigned.
- TU0-7281_DNA_neu -> TU0-7281_DNA_act. TU0-7281_DNA_act_bind, no gene assigned.
- RNAP_70 + TU0-7281_DNA_act + 6 ATP C10H12N5O13P3 + 4 CTP C9H12N3O14P3 + 4 GTP C10H12N5O14P3 + 2 UTP C9H11N2O15P3 -> RpoD_mono_inact + 15 Diphosphate + transcr_ini_TU0-7281_cplx. tscr_ini_TU0-7281, no gene assigned.
- GreA_mono + GreB_mono + Mfd_mono + NusA_mono + NusG_mono + Rho_hexa + RpoZ_mono + transcr_ini_TU0-7281_cplx <-> transcr_elo_TU0-7281_cplx. tscr_elo_TU0-7281_ini_rho_dep, no gene assigned.
- 523 ATP C10H12N5O13P3 + 505 CTP C9H12N3O14P3 + 584 GTP C10H12N5O14P3 + 3 H2O + transcr_elo_TU0-7281_cplx + 572 UTP C9H11N2O15P3 -> GreA_mono_inact + GreB_mono_inact + Mfd_mono_inact + NusA_mono_inact + NusG_mono_inact + Rho_hexa_inact + RpoZ_mono_inact + TU0-7281_DNA_neu + TU0-7281_mRNA + 3 ADP C10H12N5O10P2 + 3 H+ + hRNAP_inact + 3 Phosphate + 2181 Diphosphate. tscr_elo_term_TU0-7281_rho_dep, no gene assigned.
- RNase_III_dim + TU0-7281_mRNA <-> TU0-7281_mRNA_cleav_cplx. TU0-7281_cleavage_cplx, no gene assigned.
- TU0-7281_mRNA_cleav_cplx + 11 H2O -> RNase_III_dim_inact + 4 AMP C10H12N5O7P + b3280_mRNA + b3281_mRNA + b3282_mRNA + b3283_mRNA + 2 CMP C9H12N3O8P + 11 H+ + 2 UMP C9H11N2O9P. TU0-7281_cleavage, no gene assigned.
- b3280_mRNA -> b3280_mRNA_1. b3280_mRNA_CONV, no gene assigned.
- b3280_mRNA_1 + fmet_tRNA_met + H2O + rib_30_ini + rib_50 -> IF1_inact + IF2-GDP + IF3_inact + H+ + Phosphate + rib_ini_b3280_1. tl_ini_b3280_1_rib, no gene assigned.
- b3280_mRNA_1 + 2 fmet_tRNA_met + 2 H2O + 2 rib_30_ini + 2 rib_50 -> 2 IF1_inact + 2 IF2-GDP + 2 IF3_inact + 2 H+ + 2 Phosphate + rib_ini_b3280_2. tl_ini_b3280_2_rib, no gene assigned.
- b3280_mRNA_1 + 5 fmet_tRNA_met + 5 H2O + 5 rib_30_ini + 5 rib_50 -> 5 IF1_inact + 5 IF2-GDP + 5 IF3_inact + 5 H+ + 5 Phosphate + rib_ini_b3280_5. tl_ini_b3280_5_rib, no gene assigned.
- b3281_mRNA -> b3281_mRNA_1. b3281_mRNA_CONV, no gene assigned.
- b3281_mRNA_1 + 16 fmet_tRNA_met + 16 H2O + 16 rib_30_ini + 16 rib_50 -> 16 IF1_inact + 16 IF2-GDP + 16 IF3_inact + 16 H+ + 16 Phosphate + rib_ini_b3281_16. tl_ini_b3281_16_rib, no gene assigned.
- b3281_mRNA_1 + fmet_tRNA_met + H2O + rib_30_ini + rib_50 -> IF1_inact + IF2-GDP + IF3_inact + H+ + Phosphate + rib_ini_b3281_1. tl_ini_b3281_1_rib, no gene assigned.
- b3281_mRNA_1 + 8 fmet_tRNA_met + 8 H2O + 8 rib_30_ini + 8 rib_50 -> 8 IF1_inact + 8 IF2-GDP + 8 IF3_inact + 8 H+ + 8 Phosphate + rib_ini_b3281_8. tl_ini_b3281_8_rib, no gene assigned.
- b3282_mRNA -> b3282_mRNA_1. b3282_mRNA_CONV, no gene assigned.
- b3282_mRNA_1 + 11 fmet_tRNA_met + 11 H2O + 11 rib_30_ini + 11 rib_50 -> 11 IF1_inact + 11 IF2-GDP + 11 IF3_inact + 11 H+ + 11 Phosphate + rib_ini_b3282_11. tl_ini_b3282_11_rib, no gene assigned.
- b3282_mRNA_1 + fmet_tRNA_met + H2O + rib_30_ini + rib_50 -> IF1_inact + IF2-GDP + IF3_inact + H+ + Phosphate + rib_ini_b3282_1. tl_ini_b3282_1_rib, no gene assigned.
- b3282_mRNA_1 + 5 fmet_tRNA_met + 5 H2O + 5 rib_30_ini + 5 rib_50 -> 5 IF1_inact + 5 IF2-GDP + 5 IF3_inact + 5 H+ + 5 Phosphate + rib_ini_b3282_5. tl_ini_b3282_5_rib, no gene assigned.
- b3283_mRNA -> b3283_mRNA_1. b3283_mRNA_CONV, no gene assigned.
- b3283_mRNA_1 + 10 fmet_tRNA_met + 10 H2O + 10 rib_30_ini + 10 rib_50 -> 10 IF1_inact + 10 IF2-GDP + 10 IF3_inact + 10 H+ + 10 Phosphate + rib_ini_b3283_10. tl_ini_b3283_10_rib, no gene assigned.
- b3283_mRNA_1 + fmet_tRNA_met + H2O + rib_30_ini + rib_50 -> IF1_inact + IF2-GDP + IF3_inact + H+ + Phosphate + rib_ini_b3283_1. tl_ini_b3283_1_rib, no gene assigned.
- b3283_mRNA_1 + 5 fmet_tRNA_met + 5 H2O + 5 rib_30_ini + 5 rib_50 -> 5 IF1_inact + 5 IF2-GDP + 5 IF3_inact + 5 H+ + 5 Phosphate + rib_ini_b3283_5. tl_ini_b3283_5_rib, no gene assigned.
- TU0-7301_DNA_neu -> TU0-7301_DNA_act. TU0-7301_DNA_act_bind, no gene assigned.
- RNAP_70 + TU0-7301_DNA_act + 7 ATP C10H12N5O13P3 + 2 CTP C9H12N3O14P3 + 3 GTP C10H12N5O14P3 + 4 UTP C9H11N2O15P3 -> RpoD_mono_inact + 15 Diphosphate + transcr_ini_TU0-7301_cplx. tscr_ini_TU0-7301, no gene assigned.
- GreA_mono + GreB_mono + Mfd_mono + NusA_mono + NusG_mono + Rho_hexa + RpoZ_mono + transcr_ini_TU0-7301_cplx <-> transcr_elo_TU0-7301_cplx. tscr_elo_TU0-7301_ini_rho_dep, no gene assigned.
- 212 ATP C10H12N5O13P3 + 243 CTP C9H12N3O14P3 + 283 GTP C10H12N5O14P3 + 3 H2O + transcr_elo_TU0-7301_cplx + 179 UTP C9H11N2O15P3 -> GreA_mono_inact + GreB_mono_inact + Mfd_mono_inact + NusA_mono_inact + NusG_mono_inact + Rho_hexa_inact + RpoZ_mono_inact + TU0-7301_DNA_neu + 3 ADP C10H12N5O10P2 + b3526_mRNA + 3 H+ + hRNAP_inact + 3 Phosphate + 914 Diphosphate. tscr_elo_term_TU0-7301_rho_dep, no gene assigned.
- b3526_mRNA -> b3526_mRNA_1. b3526_mRNA_CONV, no gene assigned.
- b3526_mRNA_1 + 18 fmet_tRNA_met + 18 H2O + 18 rib_30_ini + 18 rib_50 -> 18 IF1_inact + 18 IF2-GDP + 18 IF3_inact + 18 H+ + 18 Phosphate + rib_ini_b3526_18. tl_ini_b3526_18_rib, no gene assigned.
- b3526_mRNA_1 + fmet_tRNA_met + H2O + rib_30_ini + rib_50 -> IF1_inact + IF2-GDP + IF3_inact + H+ + Phosphate + rib_ini_b3526_1. tl_ini_b3526_1_rib, no gene assigned.
- b3526_mRNA_1 + 9 fmet_tRNA_met + 9 H2O + 9 rib_30_ini + 9 rib_50 -> 9 IF1_inact + 9 IF2-GDP + 9 IF3_inact + 9 H+ + 9 Phosphate + rib_ini_b3526_9. tl_ini_b3526_9_rib, no gene assigned.
- TU0-7321_DNA_neu -> TU0-7321_DNA_act. TU0-7321_DNA_act_bind, no gene assigned.
- RNAP_70 + TU0-7321_DNA_act + 5 ATP C10H12N5O13P3 + 4 CTP C9H12N3O14P3 + 4 GTP C10H12N5O14P3 + 3 UTP C9H11N2O15P3 -> RpoD_mono_inact + 15 Diphosphate + transcr_ini_TU0-7321_cplx. tscr_ini_TU0-7321, no gene assigned.
- GreA_mono + GreB_mono + Mfd_mono + NusA_mono + NusG_mono + Rho_hexa + RpoZ_mono + transcr_ini_TU0-7321_cplx <-> transcr_elo_TU0-7321_cplx. tscr_elo_TU0-7321_ini_rho_dep, no gene assigned.
- 229 ATP C10H12N5O13P3 + 275 CTP C9H12N3O14P3 + 377 GTP C10H12N5O14P3 + 3 H2O + transcr_elo_TU0-7321_cplx + 345 UTP C9H11N2O15P3 -> GreA_mono_inact + GreB_mono_inact + Mfd_mono_inact + NusA_mono_inact + NusG_mono_inact + Rho_hexa_inact + RpoZ_mono_inact + TU0-7321_DNA_neu + 3 ADP C10H12N5O10P2 + b2392_mRNA + 3 H+ + hRNAP_inact + 3 Phosphate + 1223 Diphosphate. tscr_elo_term_TU0-7321_rho_dep, no gene assigned.
- b2392_mRNA -> b2392_mRNA_1. b2392_mRNA_CONV, no gene assigned.
- b2392_mRNA_1 + 12 fmet_tRNA_met + 12 H2O + 12 rib_30_ini + 12 rib_50 -> 12 IF1_inact + 12 IF2-GDP + 12 IF3_inact + 12 H+ + 12 Phosphate + rib_ini_b2392_12. tl_ini_b2392_12_rib, no gene assigned.
- b2392_mRNA_1 + fmet_tRNA_met + H2O + rib_30_ini + rib_50 -> IF1_inact + IF2-GDP + IF3_inact + H+ + Phosphate + rib_ini_b2392_1. tl_ini_b2392_1_rib, no gene assigned.
- b2392_mRNA_1 + 24 fmet_tRNA_met + 24 H2O + 24 rib_30_ini + 24 rib_50 -> 24 IF1_inact + 24 IF2-GDP + 24 IF3_inact + 24 H+ + 24 Phosphate + rib_ini_b2392_24. tl_ini_b2392_24_rib, no gene assigned.
- TU0-7341_DNA_neu -> TU0-7341_DNA_act. TU0-7341_DNA_act_bind, no gene assigned.
- RNAP_70 + TU0-7341_DNA_act + 6 ATP C10H12N5O13P3 + 2 CTP C9H12N3O14P3 + 5 GTP C10H12N5O14P3 + 3 UTP C9H11N2O15P3 -> RpoD_mono_inact + 15 Diphosphate + transcr_ini_TU0-7341_cplx. tscr_ini_TU0-7341, no gene assigned.
- GreA_mono + GreB_mono + Mfd_mono + NusA_mono + NusG_mono + RpoZ_mono + transcr_ini_TU0-7341_cplx <-> transcr_elo_TU0-7341_cplx. tscr_elo_TU0-7341_ini, no gene assigned.
- 160 ATP C10H12N5O13P3 + 153 CTP C9H12N3O14P3 + 182 GTP C10H12N5O14P3 + transcr_elo_TU0-7341_cplx + 149 UTP C9H11N2O15P3 -> GreA_mono_inact + GreB_mono_inact + Mfd_mono_inact + NusA_mono_inact + NusG_mono_inact + RpoZ_mono_inact + TU0-7341_DNA_neu + b2914_mRNA + hRNAP_inact + 644 Diphosphate. tscr_elo_term_TU0-7341, no gene assigned.
- b2914_mRNA -> b2914_mRNA_1. b2914_mRNA_CONV, no gene assigned.
- b2914_mRNA_1 + 12 fmet_tRNA_met + 12 H2O + 12 rib_30_ini + 12 rib_50 -> 12 IF1_inact + 12 IF2-GDP + 12 IF3_inact + 12 H+ + 12 Phosphate + rib_ini_b2914_12. tl_ini_b2914_12_rib, no gene assigned.
- b2914_mRNA_1 + fmet_tRNA_met + H2O + rib_30_ini + rib_50 -> IF1_inact + IF2-GDP + IF3_inact + H+ + Phosphate + rib_ini_b2914_1. tl_ini_b2914_1_rib, no gene assigned.
- b2914_mRNA_1 + 6 fmet_tRNA_met + 6 H2O + 6 rib_30_ini + 6 rib_50 -> 6 IF1_inact + 6 IF2-GDP + 6 IF3_inact + 6 H+ + 6 Phosphate + rib_ini_b2914_6. tl_ini_b2914_6_rib, no gene assigned.
- TU0-7342_DNA_neu -> TU0-7342_DNA_act. TU0-7342_DNA_act_bind, no gene assigned.
- RNAP_70 + TU0-7342_DNA_act + 6 ATP C10H12N5O13P3 + 5 CTP C9H12N3O14P3 + 3 GTP C10H12N5O14P3 + 2 UTP C9H11N2O15P3 -> RpoD_mono_inact + 15 Diphosphate + transcr_ini_TU0-7342_cplx. tscr_ini_TU0-7342, no gene assigned.
- GreA_mono + GreB_mono + Mfd_mono + NusA_mono + NusG_mono + Rho_hexa + RpoZ_mono + transcr_ini_TU0-7342_cplx <-> transcr_elo_TU0-7342_cplx. tscr_elo_TU0-7342_ini_rho_dep, no gene assigned.
- 482 ATP C10H12N5O13P3 + 495 CTP C9H12N3O14P3 + 592 GTP C10H12N5O14P3 + 3 H2O + transcr_elo_TU0-7342_cplx + 422 UTP C9H11N2O15P3 -> GreA_mono_inact + GreB_mono_inact + Mfd_mono_inact + NusA_mono_inact + NusG_mono_inact + Rho_hexa_inact + RpoZ_mono_inact + TU0-7342_DNA_neu + 3 ADP C10H12N5O10P2 + b2465_mRNA + 3 H+ + hRNAP_inact + 3 Phosphate + 1988 Diphosphate. tscr_elo_term_TU0-7342_rho_dep, no gene assigned.
- b2465_mRNA -> b2465_mRNA_1. b2465_mRNA_CONV, no gene assigned.
- b2465_mRNA_1 + 19 fmet_tRNA_met + 19 H2O + 19 rib_30_ini + 19 rib_50 -> 19 IF1_inact + 19 IF2-GDP + 19 IF3_inact + 19 H+ + 19 Phosphate + rib_ini_b2465_19. tl_ini_b2465_19_rib, no gene assigned.
- b2465_mRNA_1 + fmet_tRNA_met + H2O + rib_30_ini + rib_50 -> IF1_inact + IF2-GDP + IF3_inact + H+ + Phosphate + rib_ini_b2465_1. tl_ini_b2465_1_rib, no gene assigned.
- b2465_mRNA_1 + 39 fmet_tRNA_met + 39 H2O + 39 rib_30_ini + 39 rib_50 -> 39 IF1_inact + 39 IF2-GDP + 39 IF3_inact + 39 H+ + 39 Phosphate + rib_ini_b2465_39. tl_ini_b2465_39_rib, no gene assigned.
- TU0-7401_DNA_neu -> TU0-7401_DNA_act. TU0-7401_DNA_act_bind, no gene assigned.
- RNAP_70 + TU0-7401_DNA_act + 9 ATP C10H12N5O13P3 + 3 CTP C9H12N3O14P3 + 2 GTP C10H12N5O14P3 + 2 UTP C9H11N2O15P3 -> RpoD_mono_inact + 15 Diphosphate + transcr_ini_TU0-7401_cplx. tscr_ini_TU0-7401, no gene assigned.
- GreA_mono + GreB_mono + Mfd_mono + NusA_mono + NusG_mono + RpoZ_mono + transcr_ini_TU0-7401_cplx <-> transcr_elo_TU0-7401_cplx. tscr_elo_TU0-7401_ini, no gene assigned.
- 323 ATP C10H12N5O13P3 + 300 CTP C9H12N3O14P3 + 336 GTP C10H12N5O14P3 + transcr_elo_TU0-7401_cplx + 267 UTP C9H11N2O15P3 -> GreA_mono_inact + GreB_mono_inact + Mfd_mono_inact + NusA_mono_inact + NusG_mono_inact + RpoZ_mono_inact + TU0-7401_DNA_neu + b1002_mRNA + hRNAP_inact + 1226 Diphosphate. tscr_elo_term_TU0-7401, no gene assigned.
- b1002_mRNA -> b1002_mRNA_1. b1002_mRNA_CONV, no gene assigned.
- b1002_mRNA_1 + 12 fmet_tRNA_met + 12 H2O + 12 rib_30_ini + 12 rib_50 -> 12 IF1_inact + 12 IF2-GDP + 12 IF3_inact + 12 H+ + 12 Phosphate + rib_ini_b1002_12. tl_ini_b1002_12_rib, no gene assigned.
- b1002_mRNA_1 + fmet_tRNA_met + H2O + rib_30_ini + rib_50 -> IF1_inact + IF2-GDP + IF3_inact + H+ + Phosphate + rib_ini_b1002_1. tl_ini_b1002_1_rib, no gene assigned.
- b1002_mRNA_1 + 24 fmet_tRNA_met + 24 H2O + 24 rib_30_ini + 24 rib_50 -> 24 IF1_inact + 24 IF2-GDP + 24 IF3_inact + 24 H+ + 24 Phosphate + rib_ini_b1002_24. tl_ini_b1002_24_rib, no gene assigned.
- TU0-7421_DNA_neu -> TU0-7421_DNA_act. TU0-7421_DNA_act_bind, no gene assigned.
- RNAP_70 + TU0-7421_DNA_act + 7 ATP C10H12N5O13P3 + 2 CTP C9H12N3O14P3 + 3 GTP C10H12N5O14P3 + 4 UTP C9H11N2O15P3 -> RpoD_mono_inact + 15 Diphosphate + transcr_ini_TU0-7421_cplx. tscr_ini_TU0-7421, no gene assigned.
- GreA_mono + GreB_mono + Mfd_mono + NusA_mono + NusG_mono + RpoZ_mono + transcr_ini_TU0-7421_cplx <-> transcr_elo_TU0-7421_cplx. tscr_elo_TU0-7421_ini, no gene assigned.
- 205 ATP C10H12N5O13P3 + 225 CTP C9H12N3O14P3 + 268 GTP C10H12N5O14P3 + transcr_elo_TU0-7421_cplx + 252 UTP C9H11N2O15P3 -> GreA_mono_inact + GreB_mono_inact + Mfd_mono_inact + NusA_mono_inact + NusG_mono_inact + RpoZ_mono_inact + TU0-7421_DNA_neu + b2388_mRNA + hRNAP_inact + 950 Diphosphate. tscr_elo_term_TU0-7421, no gene assigned.
- b2388_mRNA -> b2388_mRNA_1. b2388_mRNA_CONV, no gene assigned.
- b2388_mRNA_1 + 18 fmet_tRNA_met + 18 H2O + 18 rib_30_ini + 18 rib_50 -> 18 IF1_inact + 18 IF2-GDP + 18 IF3_inact + 18 H+ + 18 Phosphate + rib_ini_b2388_18. tl_ini_b2388_18_rib, no gene assigned.
- b2388_mRNA_1 + fmet_tRNA_met + H2O + rib_30_ini + rib_50 -> IF1_inact + IF2-GDP + IF3_inact + H+ + Phosphate + rib_ini_b2388_1. tl_ini_b2388_1_rib, no gene assigned.
- b2388_mRNA_1 + 9 fmet_tRNA_met + 9 H2O + 9 rib_30_ini + 9 rib_50 -> 9 IF1_inact + 9 IF2-GDP + 9 IF3_inact + 9 H+ + 9 Phosphate + rib_ini_b2388_9. tl_ini_b2388_9_rib, no gene assigned.
- TU0-7441_DNA_neu -> TU0-7441_DNA_act. TU0-7441_DNA_act_bind, no gene assigned.
- RNAP_70 + TU0-7441_DNA_act + 5 ATP C10H12N5O13P3 + 3 CTP C9H12N3O14P3 + 3 GTP C10H12N5O14P3 + 5 UTP C9H11N2O15P3 -> RpoD_mono_inact + 15 Diphosphate + transcr_ini_TU0-7441_cplx. tscr_ini_TU0-7441, no gene assigned.
- GreA_mono + GreB_mono + Mfd_mono + NusA_mono + NusG_mono + Rho_hexa + RpoZ_mono + transcr_ini_TU0-7441_cplx <-> transcr_elo_TU0-7441_cplx. tscr_elo_TU0-7441_ini_rho_dep, no gene assigned.
- 248 ATP C10H12N5O13P3 + 178 CTP C9H12N3O14P3 + 243 GTP C10H12N5O14P3 + 3 H2O + transcr_elo_TU0-7441_cplx + 227 UTP C9H11N2O15P3 -> GreA_mono_inact + GreB_mono_inact + Mfd_mono_inact + NusA_mono_inact + NusG_mono_inact + Rho_hexa_inact + RpoZ_mono_inact + TU0-7441_DNA_neu + 3 ADP C10H12N5O10P2 + b1236_mRNA + 3 H+ + hRNAP_inact + 3 Phosphate + 893 Diphosphate. tscr_elo_term_TU0-7441_rho_dep, no gene assigned.
- b1236_mRNA -> b1236_mRNA_1. b1236_mRNA_CONV, no gene assigned.
- b1236_mRNA_1 + 17 fmet_tRNA_met + 17 H2O + 17 rib_30_ini + 17 rib_50 -> 17 IF1_inact + 17 IF2-GDP + 17 IF3_inact + 17 H+ + 17 Phosphate + rib_ini_b1236_17. tl_ini_b1236_17_rib, no gene assigned.
- b1236_mRNA_1 + fmet_tRNA_met + H2O + rib_30_ini + rib_50 -> IF1_inact + IF2-GDP + IF3_inact + H+ + Phosphate + rib_ini_b1236_1. tl_ini_b1236_1_rib, no gene assigned.
- b1236_mRNA_1 + 8 fmet_tRNA_met + 8 H2O + 8 rib_30_ini + 8 rib_50 -> 8 IF1_inact + 8 IF2-GDP + 8 IF3_inact + 8 H+ + 8 Phosphate + rib_ini_b1236_8. tl_ini_b1236_8_rib, no gene assigned.
- TU0-7461_DNA_neu -> TU0-7461_DNA_act. TU0-7461_DNA_act_bind, no gene assigned.
- RNAP_70 + TU0-7461_DNA_act + 4 ATP C10H12N5O13P3 + 6 CTP C9H12N3O14P3 + 3 GTP C10H12N5O14P3 + 3 UTP C9H11N2O15P3 -> RpoD_mono_inact + 15 Diphosphate + transcr_ini_TU0-7461_cplx. tscr_ini_TU0-7461, no gene assigned.
- GreA_mono + GreB_mono + Mfd_mono + NusA_mono + NusG_mono + RpoZ_mono + transcr_ini_TU0-7461_cplx <-> transcr_elo_TU0-7461_cplx. tscr_elo_TU0-7461_ini, no gene assigned.
- 375 ATP C10H12N5O13P3 + 326 CTP C9H12N3O14P3 + 406 GTP C10H12N5O14P3 + transcr_elo_TU0-7461_cplx + 365 UTP C9H11N2O15P3 -> GreA_mono_inact + GreB_mono_inact + Mfd_mono_inact + NusA_mono_inact + NusG_mono_inact + RpoZ_mono_inact + TU0-7461_DNA_neu + b1927_mRNA + hRNAP_inact + 1472 Diphosphate. tscr_elo_term_TU0-7461, no gene assigned.
- b1927_mRNA -> b1927_mRNA_1. b1927_mRNA_CONV, no gene assigned.
- b1927_mRNA_1 + 14 fmet_tRNA_met + 14 H2O + 14 rib_30_ini + 14 rib_50 -> 14 IF1_inact + 14 IF2-GDP + 14 IF3_inact + 14 H+ + 14 Phosphate + rib_ini_b1927_14. tl_ini_b1927_14_rib, no gene assigned.
- b1927_mRNA_1 + fmet_tRNA_met + H2O + rib_30_ini + rib_50 -> IF1_inact + IF2-GDP + IF3_inact + H+ + Phosphate + rib_ini_b1927_1. tl_ini_b1927_1_rib, no gene assigned.
- b1927_mRNA_1 + 29 fmet_tRNA_met + 29 H2O + 29 rib_30_ini + 29 rib_50 -> 29 IF1_inact + 29 IF2-GDP + 29 IF3_inact + 29 H+ + 29 Phosphate + rib_ini_b1927_29. tl_ini_b1927_29_rib, no gene assigned.
- TU0-7501_DNA_neu -> TU0-7501_DNA_act. TU0-7501_DNA_act_bind, no gene assigned.
- RNAP_70 + TU0-7501_DNA_act + 5 ATP C10H12N5O13P3 + CTP C9H12N3O14P3 + 4 GTP C10H12N5O14P3 + 6 UTP C9H11N2O15P3 -> RpoD_mono_inact + 15 Diphosphate + transcr_ini_TU0-7501_cplx. tscr_ini_TU0-7501, no gene assigned.
- GreA_mono + GreB_mono + Mfd_mono + NusA_mono + NusG_mono + RpoZ_mono + transcr_ini_TU0-7501_cplx <-> transcr_elo_TU0-7501_cplx. tscr_elo_TU0-7501_ini, no gene assigned.
- 559 ATP C10H12N5O13P3 + 562 CTP C9H12N3O14P3 + 679 GTP C10H12N5O14P3 + transcr_elo_TU0-7501_cplx + 482 UTP C9H11N2O15P3 -> GreA_mono_inact + GreB_mono_inact + Mfd_mono_inact + NusA_mono_inact + NusG_mono_inact + RpoZ_mono_inact + TU0-7501_DNA_neu + b2132_mRNA + hRNAP_inact + 2282 Diphosphate. tscr_elo_term_TU0-7501, no gene assigned.
- b2132_mRNA -> b2132_mRNA_1. b2132_mRNA_CONV, no gene assigned.
- b2132_mRNA_1 + fmet_tRNA_met + H2O + rib_30_ini + rib_50 -> IF1_inact + IF2-GDP + IF3_inact + H+ + Phosphate + rib_ini_b2132_1. tl_ini_b2132_1_rib, no gene assigned.
- b2132_mRNA_1 + 22 fmet_tRNA_met + 22 H2O + 22 rib_30_ini + 22 rib_50 -> 22 IF1_inact + 22 IF2-GDP + 22 IF3_inact + 22 H+ + 22 Phosphate + rib_ini_b2132_22. tl_ini_b2132_22_rib, no gene assigned.
- b2132_mRNA_1 + 45 fmet_tRNA_met + 45 H2O + 45 rib_30_ini + 45 rib_50 -> 45 IF1_inact + 45 IF2-GDP + 45 IF3_inact + 45 H+ + 45 Phosphate + rib_ini_b2132_45. tl_ini_b2132_45_rib, no gene assigned.
- TU0-7521_DNA_neu -> TU0-7521_DNA_act. TU0-7521_DNA_act_bind, no gene assigned.
- RNAP_70 + TU0-7521_DNA_act + 4 ATP C10H12N5O13P3 + 6 CTP C9H12N3O14P3 + 2 GTP C10H12N5O14P3 + 4 UTP C9H11N2O15P3 -> RpoD_mono_inact + 15 Diphosphate + transcr_ini_TU0-7521_cplx. tscr_ini_TU0-7521, no gene assigned.
- GreA_mono + GreB_mono + Mfd_mono + NusA_mono + NusG_mono + Rho_hexa + RpoZ_mono + transcr_ini_TU0-7521_cplx <-> transcr_elo_TU0-7521_cplx. tscr_elo_TU0-7521_ini_rho_dep, no gene assigned.
- 354 ATP C10H12N5O13P3 + 362 CTP C9H12N3O14P3 + 356 GTP C10H12N5O14P3 + 3 H2O + transcr_elo_TU0-7521_cplx + 316 UTP C9H11N2O15P3 -> GreA_mono_inact + GreB_mono_inact + Mfd_mono_inact + NusA_mono_inact + NusG_mono_inact + Rho_hexa_inact + RpoZ_mono_inact + TU0-7521_DNA_neu + 3 ADP C10H12N5O10P2 + b3962_mRNA + 3 H+ + hRNAP_inact + 3 Phosphate + 1385 Diphosphate. tscr_elo_term_TU0-7521_rho_dep, no gene assigned.
- b3962_mRNA -> b3962_mRNA_1. b3962_mRNA_CONV, no gene assigned.
- b3962_mRNA_1 + 13 fmet_tRNA_met + 13 H2O + 13 rib_30_ini + 13 rib_50 -> 13 IF1_inact + 13 IF2-GDP + 13 IF3_inact + 13 H+ + 13 Phosphate + rib_ini_b3962_13. tl_ini_b3962_13_rib, no gene assigned.
- b3962_mRNA_1 + fmet_tRNA_met + H2O + rib_30_ini + rib_50 -> IF1_inact + IF2-GDP + IF3_inact + H+ + Phosphate + rib_ini_b3962_1. tl_ini_b3962_1_rib, no gene assigned.
- b3962_mRNA_1 + 27 fmet_tRNA_met + 27 H2O + 27 rib_30_ini + 27 rib_50 -> 27 IF1_inact + 27 IF2-GDP + 27 IF3_inact + 27 H+ + 27 Phosphate + rib_ini_b3962_27. tl_ini_b3962_27_rib, no gene assigned.
- TU0-7601_DNA_neu -> TU0-7601_DNA_act. TU0-7601_DNA_act_bind, no gene assigned.
- RNAP_70 + TU0-7601_DNA_act + 6 ATP C10H12N5O13P3 + 2 CTP C9H12N3O14P3 + 3 GTP C10H12N5O14P3 + 5 UTP C9H11N2O15P3 -> RpoD_mono_inact + 15 Diphosphate + transcr_ini_TU0-7601_cplx. tscr_ini_TU0-7601, no gene assigned.
- GreA_mono + GreB_mono + Mfd_mono + NusA_mono + NusG_mono + Rho_hexa + RpoZ_mono + transcr_ini_TU0-7601_cplx <-> transcr_elo_TU0-7601_cplx. tscr_elo_TU0-7601_ini_rho_dep, no gene assigned.
- 111 ATP C10H12N5O13P3 + 116 CTP C9H12N3O14P3 + 126 GTP C10H12N5O14P3 + 3 H2O + transcr_elo_TU0-7601_cplx + 117 UTP C9H11N2O15P3 -> GreA_mono_inact + GreB_mono_inact + Mfd_mono_inact + NusA_mono_inact + NusG_mono_inact + Rho_hexa_inact + RpoZ_mono_inact + TU0-7601_DNA_neu + 3 ADP C10H12N5O10P2 + b0505_mRNA + 3 H+ + hRNAP_inact + 3 Phosphate + 467 Diphosphate. tscr_elo_term_TU0-7601_rho_dep, no gene assigned.
- b0505_mRNA -> b0505_mRNA_1. b0505_mRNA_CONV, no gene assigned.
- b0505_mRNA_1 + fmet_tRNA_met + H2O + rib_30_ini + rib_50 -> IF1_inact + IF2-GDP + IF3_inact + H+ + Phosphate + rib_ini_b0505_1. tl_ini_b0505_1_rib, no gene assigned.
- b0505_mRNA_1 + 4 fmet_tRNA_met + 4 H2O + 4 rib_30_ini + 4 rib_50 -> 4 IF1_inact + 4 IF2-GDP + 4 IF3_inact + 4 H+ + 4 Phosphate + rib_ini_b0505_4. tl_ini_b0505_4_rib, no gene assigned.
- b0505_mRNA_1 + 9 fmet_tRNA_met + 9 H2O + 9 rib_30_ini + 9 rib_50 -> 9 IF1_inact + 9 IF2-GDP + 9 IF3_inact + 9 H+ + 9 Phosphate + rib_ini_b0505_9. tl_ini_b0505_9_rib, no gene assigned.
- TU0-7603_DNA_neu -> TU0-7603_DNA_act. TU0-7603_DNA_act_bind, no gene assigned.
- RNAP_70 + TU0-7603_DNA_act + 8 ATP C10H12N5O13P3 + CTP C9H12N3O14P3 + 5 GTP C10H12N5O14P3 + 2 UTP C9H11N2O15P3 -> RpoD_mono_inact + 15 Diphosphate + transcr_ini_TU0-7603_cplx. tscr_ini_TU0-7603, no gene assigned.
- GreA_mono + GreB_mono + Mfd_mono + NusA_mono + NusG_mono + Rho_hexa + RpoZ_mono + transcr_ini_TU0-7603_cplx <-> transcr_elo_TU0-7603_cplx. tscr_elo_TU0-7603_ini_rho_dep, no gene assigned.
- 2088 ATP C10H12N5O13P3 + 2066 CTP C9H12N3O14P3 + 2505 GTP C10H12N5O14P3 + 3 H2O + transcr_elo_TU0-7603_cplx + 2446 UTP C9H11N2O15P3 -> GreA_mono_inact + GreB_mono_inact + Mfd_mono_inact + NusA_mono_inact + NusG_mono_inact + Rho_hexa_inact + RpoZ_mono_inact + TU0-7603_DNA_neu + TU0-7603_mRNA + 3 ADP C10H12N5O10P2 + 3 H+ + hRNAP_inact + 3 Phosphate + 9102 Diphosphate. tscr_elo_term_TU0-7603_rho_dep, no gene assigned.
- RNase_III_dim + TU0-7603_mRNA <-> TU0-7603_mRNA_cleav_cplx. TU0-7603_cleavage_cplx, no gene assigned.
- TU0-7603_mRNA_cleav_cplx + 285 H2O -> RNase_III_dim_inact + 84 AMP C10H12N5O7P + b0507_mRNA + b0508_mRNA + b0509_mRNA + b0510_mRNA + b0511_mRNA + b0512_mRNA + b0513_mRNA + b0514_mRNA + 46 CMP C9H12N3O8P + 65 GMP C10H12N5O8P + 285 H+ + 83 UMP C9H11N2O9P. TU0-7603_cleavage, no gene assigned.
- b0507_mRNA -> b0507_mRNA_1. b0507_mRNA_CONV, no gene assigned.
- b0507_mRNA_1 + 17 fmet_tRNA_met + 17 H2O + 17 rib_30_ini + 17 rib_50 -> 17 IF1_inact + 17 IF2-GDP + 17 IF3_inact + 17 H+ + 17 Phosphate + rib_ini_b0507_17. tl_ini_b0507_17_rib, no gene assigned.
- b0507_mRNA_1 + fmet_tRNA_met + H2O + rib_30_ini + rib_50 -> IF1_inact + IF2-GDP + IF3_inact + H+ + Phosphate + rib_ini_b0507_1. tl_ini_b0507_1_rib, no gene assigned.
- b0507_mRNA_1 + 34 fmet_tRNA_met + 34 H2O + 34 rib_30_ini + 34 rib_50 -> 34 IF1_inact + 34 IF2-GDP + 34 IF3_inact + 34 H+ + 34 Phosphate + rib_ini_b0507_34. tl_ini_b0507_34_rib, no gene assigned.
- b0508_mRNA -> b0508_mRNA_1. b0508_mRNA_CONV, no gene assigned.
- b0508_mRNA_1 + 15 fmet_tRNA_met + 15 H2O + 15 rib_30_ini + 15 rib_50 -> 15 IF1_inact + 15 IF2-GDP + 15 IF3_inact + 15 H+ + 15 Phosphate + rib_ini_b0508_15. tl_ini_b0508_15_rib, no gene assigned.
- b0508_mRNA_1 + fmet_tRNA_met + H2O + rib_30_ini + rib_50 -> IF1_inact + IF2-GDP + IF3_inact + H+ + Phosphate + rib_ini_b0508_1. tl_ini_b0508_1_rib, no gene assigned.
- b0508_mRNA_1 + 7 fmet_tRNA_met + 7 H2O + 7 rib_30_ini + 7 rib_50 -> 7 IF1_inact + 7 IF2-GDP + 7 IF3_inact + 7 H+ + 7 Phosphate + rib_ini_b0508_7. tl_ini_b0508_7_rib, no gene assigned.
- b0509_mRNA -> b0509_mRNA_1. b0509_mRNA_CONV, no gene assigned.
- b0509_mRNA_1 + 17 fmet_tRNA_met + 17 H2O + 17 rib_30_ini + 17 rib_50 -> 17 IF1_inact + 17 IF2-GDP + 17 IF3_inact + 17 H+ + 17 Phosphate + rib_ini_b0509_17. tl_ini_b0509_17_rib, no gene assigned.
- b0509_mRNA_1 + fmet_tRNA_met + H2O + rib_30_ini + rib_50 -> IF1_inact + IF2-GDP + IF3_inact + H+ + Phosphate + rib_ini_b0509_1. tl_ini_b0509_1_rib, no gene assigned.
- b0509_mRNA_1 + 8 fmet_tRNA_met + 8 H2O + 8 rib_30_ini + 8 rib_50 -> 8 IF1_inact + 8 IF2-GDP + 8 IF3_inact + 8 H+ + 8 Phosphate + rib_ini_b0509_8. tl_ini_b0509_8_rib, no gene assigned.
- b0510_mRNA -> b0510_mRNA_1. b0510_mRNA_CONV, no gene assigned.
- b0510_mRNA_1 + fmet_tRNA_met + H2O + rib_30_ini + rib_50 -> IF1_inact + IF2-GDP + IF3_inact + H+ + Phosphate + rib_ini_b0510_1. tl_ini_b0510_1_rib, no gene assigned.
- b0510_mRNA_1 + 2 fmet_tRNA_met + 2 H2O + 2 rib_30_ini + 2 rib_50 -> 2 IF1_inact + 2 IF2-GDP + 2 IF3_inact + 2 H+ + 2 Phosphate + rib_ini_b0510_2. tl_ini_b0510_2_rib, no gene assigned.
- b0510_mRNA_1 + 5 fmet_tRNA_met + 5 H2O + 5 rib_30_ini + 5 rib_50 -> 5 IF1_inact + 5 IF2-GDP + 5 IF3_inact + 5 H+ + 5 Phosphate + rib_ini_b0510_5. tl_ini_b0510_5_rib, no gene assigned.
- b0511_mRNA -> b0511_mRNA_1. b0511_mRNA_CONV, no gene assigned.
- b0511_mRNA_1 + 14 fmet_tRNA_met + 14 H2O + 14 rib_30_ini + 14 rib_50 -> 14 IF1_inact + 14 IF2-GDP + 14 IF3_inact + 14 H+ + 14 Phosphate + rib_ini_b0511_14. tl_ini_b0511_14_rib, no gene assigned.
- b0511_mRNA_1 + fmet_tRNA_met + H2O + rib_30_ini + rib_50 -> IF1_inact + IF2-GDP + IF3_inact + H+ + Phosphate + rib_ini_b0511_1. tl_ini_b0511_1_rib, no gene assigned.
- b0511_mRNA_1 + 28 fmet_tRNA_met + 28 H2O + 28 rib_30_ini + 28 rib_50 -> 28 IF1_inact + 28 IF2-GDP + 28 IF3_inact + 28 H+ + 28 Phosphate + rib_ini_b0511_28. tl_ini_b0511_28_rib, no gene assigned.
- b0512_mRNA -> b0512_mRNA_1. b0512_mRNA_CONV, no gene assigned.
- b0512_mRNA_1 + 13 fmet_tRNA_met + 13 H2O + 13 rib_30_ini + 13 rib_50 -> 13 IF1_inact + 13 IF2-GDP + 13 IF3_inact + 13 H+ + 13 Phosphate + rib_ini_b0512_13. tl_ini_b0512_13_rib, no gene assigned.
- b0512_mRNA_1 + fmet_tRNA_met + H2O + rib_30_ini + rib_50 -> IF1_inact + IF2-GDP + IF3_inact + H+ + Phosphate + rib_ini_b0512_1. tl_ini_b0512_1_rib, no gene assigned.
- b0512_mRNA_1 + 26 fmet_tRNA_met + 26 H2O + 26 rib_30_ini + 26 rib_50 -> 26 IF1_inact + 26 IF2-GDP + 26 IF3_inact + 26 H+ + 26 Phosphate + rib_ini_b0512_26. tl_ini_b0512_26_rib, no gene assigned.
- b0513_mRNA -> b0513_mRNA_1. b0513_mRNA_CONV, no gene assigned.
- b0513_mRNA_1 + 12 fmet_tRNA_met + 12 H2O + 12 rib_30_ini + 12 rib_50 -> 12 IF1_inact + 12 IF2-GDP + 12 IF3_inact + 12 H+ + 12 Phosphate + rib_ini_b0513_12. tl_ini_b0513_12_rib, no gene assigned.
- b0513_mRNA_1 + fmet_tRNA_met + H2O + rib_30_ini + rib_50 -> IF1_inact + IF2-GDP + IF3_inact + H+ + Phosphate + rib_ini_b0513_1. tl_ini_b0513_1_rib, no gene assigned.
- b0513_mRNA_1 + 25 fmet_tRNA_met + 25 H2O + 25 rib_30_ini + 25 rib_50 -> 25 IF1_inact + 25 IF2-GDP + 25 IF3_inact + 25 H+ + 25 Phosphate + rib_ini_b0513_25. tl_ini_b0513_25_rib, no gene assigned.
- b0514_mRNA -> b0514_mRNA_1. b0514_mRNA_CONV, no gene assigned.
- b0514_mRNA_1 + 11 fmet_tRNA_met + 11 H2O + 11 rib_30_ini + 11 rib_50 -> 11 IF1_inact + 11 IF2-GDP + 11 IF3_inact + 11 H+ + 11 Phosphate + rib_ini_b0514_11. tl_ini_b0514_11_rib, no gene assigned.
- b0514_mRNA_1 + fmet_tRNA_met + H2O + rib_30_ini + rib_50 -> IF1_inact + IF2-GDP + IF3_inact + H+ + Phosphate + rib_ini_b0514_1. tl_ini_b0514_1_rib, no gene assigned.
- b0514_mRNA_1 + 22 fmet_tRNA_met + 22 H2O + 22 rib_30_ini + 22 rib_50 -> 22 IF1_inact + 22 IF2-GDP + 22 IF3_inact + 22 H+ + 22 Phosphate + rib_ini_b0514_22. tl_ini_b0514_22_rib, no gene assigned.
- TU0-7622_DNA_neu -> TU0-7622_DNA_act. TU0-7622_DNA_act_bind, no gene assigned.
- RNAP_70 + TU0-7622_DNA_act + 6 ATP C10H12N5O13P3 + 2 CTP C9H12N3O14P3 + 5 GTP C10H12N5O14P3 + 3 UTP C9H11N2O15P3 -> RpoD_mono_inact + 15 Diphosphate + transcr_ini_TU0-7622_cplx. tscr_ini_TU0-7622, no gene assigned.
- GreA_mono + GreB_mono + Mfd_mono + NusA_mono + NusG_mono + Rho_hexa + RpoZ_mono + transcr_ini_TU0-7622_cplx <-> transcr_elo_TU0-7622_cplx. tscr_elo_TU0-7622_ini_rho_dep, no gene assigned.
- 786 ATP C10H12N5O13P3 + 738 CTP C9H12N3O14P3 + 814 GTP C10H12N5O14P3 + 3 H2O + transcr_elo_TU0-7622_cplx + 752 UTP C9H11N2O15P3 -> GreA_mono_inact + GreB_mono_inact + Mfd_mono_inact + NusA_mono_inact + NusG_mono_inact + Rho_hexa_inact + RpoZ_mono_inact + TU0-7622_DNA_neu + TU0-7622_mRNA + 3 ADP C10H12N5O10P2 + 3 H+ + hRNAP_inact + 3 Phosphate + 3087 Diphosphate. tscr_elo_term_TU0-7622_rho_dep, no gene assigned.
- RNase_III_dim + TU0-7622_mRNA <-> TU0-7622_mRNA_cleav_cplx. TU0-7622_cleavage_cplx, no gene assigned.
- TU0-7622_mRNA_cleav_cplx + 33 H2O -> RNase_III_dim_inact + 9 AMP C10H12N5O7P + b0515_mRNA + b0516_mRNA + b0517_mRNA + 4 CMP C9H12N3O8P + 7 GMP C10H12N5O8P + 33 H+ + 11 UMP C9H11N2O9P. TU0-7622_cleavage, no gene assigned.
- b0515_mRNA -> b0515_mRNA_1. b0515_mRNA_CONV, no gene assigned.
- b0515_mRNA_1 + 15 fmet_tRNA_met + 15 H2O + 15 rib_30_ini + 15 rib_50 -> 15 IF1_inact + 15 IF2-GDP + 15 IF3_inact + 15 H+ + 15 Phosphate + rib_ini_b0515_15. tl_ini_b0515_15_rib, no gene assigned.
- b0515_mRNA_1 + fmet_tRNA_met + H2O + rib_30_ini + rib_50 -> IF1_inact + IF2-GDP + IF3_inact + H+ + Phosphate + rib_ini_b0515_1. tl_ini_b0515_1_rib, no gene assigned.
- b0515_mRNA_1 + 7 fmet_tRNA_met + 7 H2O + 7 rib_30_ini + 7 rib_50 -> 7 IF1_inact + 7 IF2-GDP + 7 IF3_inact + 7 H+ + 7 Phosphate + rib_ini_b0515_7. tl_ini_b0515_7_rib, no gene assigned.
- b0516_mRNA -> b0516_mRNA_1. b0516_mRNA_CONV, no gene assigned.
- b0516_mRNA_1 + 12 fmet_tRNA_met + 12 H2O + 12 rib_30_ini + 12 rib_50 -> 12 IF1_inact + 12 IF2-GDP + 12 IF3_inact + 12 H+ + 12 Phosphate + rib_ini_b0516_12. tl_ini_b0516_12_rib, no gene assigned.
- b0516_mRNA_1 + fmet_tRNA_met + H2O + rib_30_ini + rib_50 -> IF1_inact + IF2-GDP + IF3_inact + H+ + Phosphate + rib_ini_b0516_1. tl_ini_b0516_1_rib, no gene assigned.
- b0516_mRNA_1 + 24 fmet_tRNA_met + 24 H2O + 24 rib_30_ini + 24 rib_50 -> 24 IF1_inact + 24 IF2-GDP + 24 IF3_inact + 24 H+ + 24 Phosphate + rib_ini_b0516_24. tl_ini_b0516_24_rib, no gene assigned.
- b0517_mRNA -> b0517_mRNA_1. b0517_mRNA_CONV, no gene assigned.
- b0517_mRNA_1 + 10 fmet_tRNA_met + 10 H2O + 10 rib_30_ini + 10 rib_50 -> 10 IF1_inact + 10 IF2-GDP + 10 IF3_inact + 10 H+ + 10 Phosphate + rib_ini_b0517_10. tl_ini_b0517_10_rib, no gene assigned.
- b0517_mRNA_1 + fmet_tRNA_met + H2O + rib_30_ini + rib_50 -> IF1_inact + IF2-GDP + IF3_inact + H+ + Phosphate + rib_ini_b0517_1. tl_ini_b0517_1_rib, no gene assigned.
- b0517_mRNA_1 + 20 fmet_tRNA_met + 20 H2O + 20 rib_30_ini + 20 rib_50 -> 20 IF1_inact + 20 IF2-GDP + 20 IF3_inact + 20 H+ + 20 Phosphate + rib_ini_b0517_20. tl_ini_b0517_20_rib, no gene assigned.
- TU0-7722_DNA_neu -> TU0-7722_DNA_act. TU0-7722_DNA_act_bind, no gene assigned.
- RNAP_70 + TU0-7722_DNA_act + 6 ATP C10H12N5O13P3 + 3 CTP C9H12N3O14P3 + 4 GTP C10H12N5O14P3 + 3 UTP C9H11N2O15P3 -> RpoD_mono_inact + 15 Diphosphate + transcr_ini_TU0-7722_cplx. tscr_ini_TU0-7722, no gene assigned.
- GreA_mono + GreB_mono + Mfd_mono + NusA_mono + NusG_mono + Rho_hexa + RpoZ_mono + transcr_ini_TU0-7722_cplx <-> transcr_elo_TU0-7722_cplx. tscr_elo_TU0-7722_ini_rho_dep, no gene assigned.
- 572 ATP C10H12N5O13P3 + 518 CTP C9H12N3O14P3 + 572 GTP C10H12N5O14P3 + 3 H2O + transcr_elo_TU0-7722_cplx + 525 UTP C9H11N2O15P3 -> GreA_mono_inact + GreB_mono_inact + Mfd_mono_inact + NusA_mono_inact + NusG_mono_inact + Rho_hexa_inact + RpoZ_mono_inact + TU0-7722_DNA_neu + TU0-7722_mRNA + 3 ADP C10H12N5O10P2 + 3 H+ + hRNAP_inact + 3 Phosphate + 2184 Diphosphate. tscr_elo_term_TU0-7722_rho_dep, no gene assigned.
- RNase_III_dim + TU0-7722_mRNA <-> TU0-7722_mRNA_cleav_cplx. TU0-7722_cleavage_cplx, no gene assigned.
- TU0-7722_mRNA_cleav_cplx + H2O -> RNase_III_dim_inact + b1896_v2_mRNA + b1897_v1_mRNA + H+. TU0-7722_cleavage, no gene assigned.
- b1896_v2_mRNA -> b1896_mRNA_1. b1896_v2_mRNA_CONV, no gene assigned.
- b1896_mRNA_1 + 13 fmet_tRNA_met + 13 H2O + 13 rib_30_ini + 13 rib_50 -> 13 IF1_inact + 13 IF2-GDP + 13 IF3_inact + 13 H+ + 13 Phosphate + rib_ini_b1896_13. tl_ini_b1896_13_rib, no gene assigned.
- b1896_mRNA_1 + fmet_tRNA_met + H2O + rib_30_ini + rib_50 -> IF1_inact + IF2-GDP + IF3_inact + H+ + Phosphate + rib_ini_b1896_1. tl_ini_b1896_1_rib, no gene assigned.
- b1896_mRNA_1 + 27 fmet_tRNA_met + 27 H2O + 27 rib_30_ini + 27 rib_50 -> 27 IF1_inact + 27 IF2-GDP + 27 IF3_inact + 27 H+ + 27 Phosphate + rib_ini_b1896_27. tl_ini_b1896_27_rib, no gene assigned.
- b1897_v1_mRNA -> b1897_mRNA_1. b1897_v1_mRNA_CONV, no gene assigned.
- b1897_mRNA_1 + 15 fmet_tRNA_met + 15 H2O + 15 rib_30_ini + 15 rib_50 -> 15 IF1_inact + 15 IF2-GDP + 15 IF3_inact + 15 H+ + 15 Phosphate + rib_ini_b1897_15. tl_ini_b1897_15_rib, no gene assigned.
- b1897_mRNA_1 + fmet_tRNA_met + H2O + rib_30_ini + rib_50 -> IF1_inact + IF2-GDP + IF3_inact + H+ + Phosphate + rib_ini_b1897_1. tl_ini_b1897_1_rib, no gene assigned.
- b1897_mRNA_1 + 7 fmet_tRNA_met + 7 H2O + 7 rib_30_ini + 7 rib_50 -> 7 IF1_inact + 7 IF2-GDP + 7 IF3_inact + 7 H+ + 7 Phosphate + rib_ini_b1897_7. tl_ini_b1897_7_rib, no gene assigned.
- TU0-7805_DNA_neu -> TU0-7805_DNA_act. TU0-7805_DNA_act_bind, no gene assigned.
- RNAP_70 + TU0-7805_DNA_act + 5 ATP C10H12N5O13P3 + 4 CTP C9H12N3O14P3 + 2 GTP C10H12N5O14P3 + 5 UTP C9H11N2O15P3 -> RpoD_mono_inact + 15 Diphosphate + transcr_ini_TU0-7805_cplx. tscr_ini_TU0-7805, no gene assigned.